One subsystem of Path2Models BMID000000142339, a genome-scale metabolic model of Mycobacterium canettii CIPT 140070017: 9 reactions and 9 genes.
The model assigns no subsystems; reactions are grouped by the KEGG pathway of their KEGG reaction, so a group may be only a fragment of its pathway. Arrows are two-way because the pipeline did not curate directions.

reaction | equation | compartment | EC | gene rule | PMID
glycine oxidase | 2-iminoacetate <=> glycine | intracellular | 1.4.3.19 | BN45_10453 | -
L-cysteine:[ThiI] sulfurtransferase | L-cysteine zwitterion + [Enzyme]-cysteine <=> L-alanine zwitterion + [Enzyme]-S-sulfanylcysteine | intracellular | 2.8.1.7 | BN45_30562 or BN45_60002 | -
ATP:4-amino-2-methyl-5-phosphomethylpyrimidine phosphotransferase | 2-Methyl-4-amino-5-hydroxymethylpyrimidine diphosphate + ADP <=> ATP + 4-amino-2-methyl-5-phosphonatomethylpyrimidine(2-) | intracellular | 2.7.4.7 | BN45_10462 | -
ATP:4-amino-5-hydroxymethyl-2-methylpyrimidine 5-phosphotransferase | H(+) + ADP + 4-amino-2-methyl-5-phosphonatomethylpyrimidine(2-) <=> ATP + 4-amino-5-hydroxymethyl-2-methylpyrimidine | intracellular | 2.7.1.49 | BN45_10462 | -
R03472 | 4-amino-5-hydroxymethyl-2-methylpyrimidine <=> 5-amino-1-(5-phosphonato-D-ribosyl)imidazol-3-ium | intracellular | - | BN45_10463 | -
2-methyl-4-amino-5-hydroxymethylpyrimidine-diphosphate:4-methyl-5-(2-phosphoethyl)-thiazole 2-methyl-4-aminopyridine-5-methenyltransferase | H(+) + 2-Methyl-4-amino-5-hydroxymethylpyrimidine diphosphate + 4-methyl-5-(2-phosphonatooxyethyl)thiazole(2-) <=> diphosphate(3-) + thiamine(1+) monophosphate(2-) | intracellular | 2.5.1.3 | BN45_10452 | -
ATP:thiamin-phosphate phosphotransferase | ATP + thiamine(1+) monophosphate(2-) <=> ADP + Thiamine diphosphate | intracellular | 2.7.4.16 | BN45_51393 | -
Thiamin diphosphate phosphohydrolase | H2O + Thiamine diphosphate <=> H(+) + thiamine(1+) monophosphate(2-) + phosphate | intracellular | 3.6.1.15 | BN45_51393 | -
1-Deoxy-D-xylulose-5-phosphate pyruvate-lyase (carboxylating) | H(+) + pyruvate + D-glyceraldehyde 3-phosphate <=> CO(2) + 1-deoxy-D-xylulose 5-phosphate(2-) | intracellular | 2.2.1.7 | BN45_51061 or BN45_70021 | -

Genes: BN45_51393, BN45_10453, BN45_30562, BN45_60002, BN45_10463, BN45_10462, BN45_10452, BN45_51061, BN45_70021

Subsystem: Thiamine metabolism